Ubiquinone and other terpenoid-quinone biosynthesis in Bacteroides sp.
Subsystem of Bacteroides sp. 3_1_19 (cgj-tang/MAMBO_MCMC_run), a genome-scale metabolic model of Bacteroides sp.. It holds 4 reactions and 5 genes.
The model file names no subsystems; reactions are grouped by the subsystem or pathway that their identifiers have in BiGG, VMH, KEGG or MetaCyc, so a group may be only a fragment of its pathway.

1. S-adenosylmethione:2-demthylmenaquinone methyltransferase (menaquinone 8) (AMMQT8r)
   2-Demethylmenaquinone 8 + S-Adenosyl-L-methionine <=> S-Adenosyl-L-homocysteine + H+ + Menaquinone 8  (cytosol)
   Genes: 0000000.0.peg.2316 [g113] or 0000000.0.peg.772 [g114]

2. 2-heptaprenyl-1,4-naphthoquinone methyltransferase (EC 2.1.1.163) (PHYQS), EC 2.1.1.-
   S-Adenosyl-L-methionine + Demethylphylloquinone <=> S-Adenosyl-L-homocysteine + H+ + phylloquinone  (cytosol)
   Genes: 0000000.0.peg.2316 [g113] or 0000000.0.peg.2316 [g113] or 0000000.0.peg.772 [g114]

3. 1,4-dihydroxy-2-naphthoate octaprenyltransferase (EC 2.5.1.74) (DHNAOPT)
   1,4-Dihydroxy-2-naphthoate + Phytyl diphosphate <=> CO2 + Demethylphylloquinone + H+ + Diphosphate  (cytosol)
   Genes: 0000000.0.peg.2567 [g245]

4. 2-succinyl-5-enolpyruvyl-6-hydroxy-3-cyclohexene-1-carboxylic-acid synthase (SEPHCHS), EC 2.2.1.9
   2-Oxoglutarate + H+ + Isochorismate => 2-Succinyl-5-enolpyruvyl-6-hydroxy-3-cyclohexene-1-carboxylate + CO2  (cytosol)
   Genes: 0000000.0.peg.1378 [g650] or 0000000.0.peg.3039 [g651]